iJN1463_naringenin_corrected (SBGlab/introduccion_a_FLYCOP): Inorganic Ion Transport and Metabolism
Organism: Pseudomonas putida KT2440
75 reactions and 97 genes.
The model file names no subsystems; reactions are grouped by the subsystem or pathway that their identifiers have in BiGG, VMH, KEGG or MetaCyc, so a group may be only a fragment of its pathway.

1. Aerobactin reductase (ARBTNR1)
   2 Aerobactin + Flavin adenine dinucleotide reduced → 2 Aerobactin minus Fe3 + Flavin adenine dinucleotide oxidized + 2 Fe2+ + 2 H+  (cytosol)

2. Aerobactin secretion (to periplasm) (ARBTNtpp)
   Aerobactin minus Fe3 [cytosol] + H+ [periplasm] → Aerobactin minus Fe3 [periplasm] + H+ [cytosol]

3. Iron (Fe+2) transport out via proton antiport (periplasm) (FE2t3pp)
   Fe2+ [cytosol] + H+ [periplasm] → Fe2+ [periplasm] + H+ [cytosol]
   Genes: PP_4774

4. Ferroxidase (FEROpp), EC 1.16.3.1
   4 Fe2+ + 4 H+ + O2 → 4 Iron (Fe3+) + 2 H2O  (periplasm)
   Genes: PP_5380 or PP_2205 or PP_1082

5. Iron (III) transport via ABC system (periplasm to cytoplasm) (FE3abcpp), EC 3.6.3.30
   ATP [cytosol] + Iron (Fe3+) [periplasm] + H2O [cytosol] → ADP [cytosol] + Iron (Fe3+) [cytosol] + H+ [cytosol] + Phosphate [cytosol]
   Genes: (PP_4881 and PP_4882 and PP_1078) or (PP_5196 and PP_5195 and PP_1078)

6. Aerobactin reductase (ARBTNR2)
   2 Aerobactin + Reduced FMN → 2 Aerobactin minus Fe3 + FMN + 2 Fe2+ + 2 H+  (cytosol)

7. Aerobactin Fe-loading reaction (spontaneous) (ARBTNexs)
   Aerobactin minus Fe3 + Iron (Fe3+) → Aerobactin  (extracellular space)
   Genes: PP_s0001

8. Calcium / sodium antiporter (1:1) (CAt6pp)
   Calcium [cytosol] + Sodium [periplasm] ⇌ Calcium [periplasm] + Sodium [cytosol]
   Genes: PP_0928

9. FMNH2-dependent monooxygenase (FDMO), EC 1.14.14.5
   Reduced FMN + Isethionic acid + O2 → FMN + Glycolaldehyde + H+ + H2O + Sulfite  (cytosol)
   Genes: PP_0238 or PP_2765 or PP_3219

10. FMNH2-dependent monooxygenase (methanesulfonate) (FDMO2), EC 1.14.14.34, 1.14.14.5, 1.14.14.
   Reduced FMN + Methanesulfonate + O2 → FMN + Formaldehyde + H+ + H2O + Sulfite  (cytosol)
   Genes: PP_0238

11. FMNH2-dependent monooxygenase (ethanesulfonate) (FDMO3)
   Reduced FMN + Ethanesulfonate + O2 → Acetaldehyde + FMN + H+ + H2O + Sulfite  (cytosol)
   Genes: PP_0238

12. FMNH2-dependent monooxygenase (butanesulfonate) (FDMO4), EC 1.14.14.5
   Butanesulfonate + Reduced FMN + O2 → Butanal + FMN + H+ + H2O + Sulfite  (cytosol)
   Genes: PP_0238

13. FMNH2-dependent monooxygenase (sulfoacetate) (FDMO6)
   Reduced FMN + O2 + Sulfoacetate → FMN + Glyoxylate + H+ + H2O + Sulfite  (cytosol)
   Genes: PP_0238

14. Iron transport from ferric-dicitrate via ABC system (periplasm) (FE3DCITabcpp)
   ATP [cytosol] + Fe(III)dicitrate [periplasm] + H2O [cytosol] → ADP [cytosol] + 2 Citrate [cytosol] + Iron (Fe3+) [cytosol] + H+ [cytosol] + Phosphate [cytosol]
   Genes: ((PP_2593 or PP_2594) and PP_2592 and PP_2591) or (PP_2417 and PP_2416 and PP_2418)

15. Ferrichrome transport via ABC system (periplasm) (FECRMabcpp), EC 3.6.3.34
   ATP [cytosol] + Ferrichrome [periplasm] + H2O [cytosol] → ADP [cytosol] + Ferrichrome [cytosol] + H+ [cytosol] + Phosphate [cytosol]
   Genes: (PP_2417 and PP_2416 and PP_2418) or ((PP_2593 or PP_2594) and PP_2592 and PP_2591)

16. Ferrichrome reductase (FECRMR1)
   Flavin adenine dinucleotide reduced + 2 Ferrichrome → Flavin adenine dinucleotide oxidized + 2 Fe2+ + 2 Ferrichrome minus Fe(III) + 2 H+  (cytosol)

17. Ferrichrome (minus Fe) secretion (to periplasm) (FECRMUtpp)
   Ferrichrome minus Fe(III) [cytosol] + H+ [periplasm] → Ferrichrome minus Fe(III) [periplasm] + H+ [cytosol]

18. Ferrichrome (minus Fe) secretion (to extracellular) (FECRMUtex)
   Ferrichrome minus Fe(III) [periplasm] + H+ [periplasm] → Ferrichrome minus Fe(III) [extracellular space] + H+ [cytosol]

19. Ferrichrome Fe(III)-loading reaction (spontaneous) (FECRMexs)
   Iron (Fe3+) + Ferrichrome minus Fe(III) → Ferrichrome  (extracellular space)
   Genes: PP_s0001

20. Ferrichrome reductase (FECRMR2)
   Reduced FMN + 2 Ferrichrome → FMN + 2 Fe2+ + 2 Ferrichrome minus Fe(III) + 2 H+  (cytosol)

21. Fe-enterobactin transport via ABC system (periplasm) (FEENTERabcpp), EC 3.6.3.34
   ATP [cytosol] + Fe-enterobactin [periplasm] + H2O [cytosol] → ADP [cytosol] + Fe-enterobactin [cytosol] + H+ [cytosol] + Phosphate [cytosol]

22. Fe-enterobactin reduction (Fe(III)-unloading) (FEENTERR1)
   Flavin adenine dinucleotide reduced + 2 Fe-enterobactin → 2 Enterochelin + Flavin adenine dinucleotide oxidized + 2 Fe2+ + 2 H+  (cytosol)

23. Fe-enterobactin reduction (Fe(III)-unloading) (FEENTERR2)
   Reduced FMN + 2 Fe-enterobactin → FMN + 2 Enterochelin + 2 Fe2+ + 2 H+  (cytosol)

24. Enterochelin transport (secretion periplasm) (FEENTERtex)
   Enterochelin [periplasm] + H+ [periplasm] → Enterochelin [extracellular space] + H+ [cytosol]

25. Enterobactin Fe(III) binding (spontaneous) (FEENTERexs)
   Enterochelin + Iron (Fe3+) → Fe-enterobactin  (extracellular space)
   Genes: PP_s0001

26. Ferroxamine transport via ABC system (periplasm) (FEOXAMabcpp)
   ATP [cytosol] + Generic ferrioxamine-Fe-III [periplasm] + H2O [cytosol] → ADP [cytosol] + Generic ferrioxamine-Fe-III [cytosol] + H+ [cytosol] + Phosphate [cytosol]
   Genes: (PP_2417 and PP_2416 and PP_2418) or ((PP_2593 or PP_2594) and PP_2592 and PP_2591)

27. Ferroxamine reductase (FEOXAMR1)
   2 Generic ferrioxamine-Fe-III + Flavin adenine dinucleotide reduced → 2 Ferroxamine minus Fe(3) + Flavin adenine dinucleotide oxidized + 2 Fe2+ + 2 H+  (cytosol)

28. Ferroxamine (minus Fe3) secretion (to periplasm) (FEOXAMUtpp)
   Ferroxamine minus Fe(3) [cytosol] + H+ [periplasm] → Ferroxamine minus Fe(3) [periplasm] + H+ [cytosol]

29. Ferroxamine (minus Fe3) secretion (to extracellular) (FEOXAMUtex)
   Ferroxamine minus Fe(3) [periplasm] + H+ [periplasm] → Ferroxamine minus Fe(3) [extracellular space] + H+ [cytosol]

30. Ferroxamine Fe3-loading reaction (spontaneous) (FEOXAMexs)
   Ferroxamine minus Fe(3) + Iron (Fe3+) → Generic ferrioxamine-Fe-III  (extracellular space)
   Genes: PP_s0001

31. Ferroxamine reductase (FEOXAMR2)
   2 Generic ferrioxamine-Fe-III + Reduced FMN → 2 Ferroxamine minus Fe(3) + FMN + 2 Fe2+ + 2 H+  (cytosol)

32. Hydrogen sulfide oxidation (H2SO)
   Hydrogen sulfide + 2 O2 → 2 H+ + Sulfate  (cytosol)
   Genes: PP_s0001

33. Mercury (Hg+2) transport out via proton antiport (periplasm) (HG2t3pp)
   H+ [periplasm] + Mercury charged 2 [cytosol] → H+ [cytosol] + Mercury charged 2 [periplasm]
   Genes: PP_4774

34. Magnesium (+2) transport in via diffusion (MG2tpp)
   Magnesium [periplasm] → Magnesium [cytosol]
   Genes: PP_4471 or PP_1843

35. Magnesium (Mg+2) ABC transporter (ubtake, periplasm) (MG2uabcpp), EC 3.6.3.2
   ATP [cytosol] + H2O [cytosol] + Magnesium [periplasm] → ADP [cytosol] + H+ [cytosol] + Magnesium [cytosol] + Phosphate [cytosol]
   Genes: PP_2645

36. Molybdate transport via ABC system (periplasm) (MOBDabcpp), EC 3.6.3.29
   ATP [cytosol] + H2O [cytosol] + Molybdate [periplasm] → ADP [cytosol] + H+ [cytosol] + Molybdate [cytosol] + Phosphate [cytosol]
   Genes: PP_3828 and PP_3829 and PP_3830

37. Sodium proton antiporter (H:NA is 1.5) (periplasm) (NAt3_1p5pp)
   3 H+ [periplasm] + 2 Sodium [cytosol] → 3 H+ [cytosol] + 2 Sodium [periplasm]
   Genes: PP_4031

38. Sodium proton antiporter (H:NA is 2) (periplasm) (NAt3_2pp)
   2 H+ [periplasm] + Sodium [cytosol] → 2 H+ [cytosol] + Sodium [periplasm]
   Genes: PP_1132 or PP_3958

39. Ammonia reversible transport (periplasm) (NH4tpp)
   Ammonium [periplasm] ⇌ Ammonium [cytosol]
   Genes: PP_5233 or PP_2106

40. Nitrite transport in via proton symport, reversible (periplasm) (NO2t2rpp)
   H+ [periplasm] + Nitrite [periplasm] ⇌ H+ [cytosol] + Nitrite [cytosol]
   Genes: PP_1156 or PP_2092

41. NO transport (diffusion) (NOtpp)
   Nitric oxide [periplasm] ⇌ Nitric oxide [cytosol]

42. O2 transport via diffusion (periplasm) (O2tpp)
   O2 [periplasm] ⇌ O2 [cytosol]
   Genes: PP_s0001

43. Phosphate reversible transport via symport (periplasm) (PIt2rpp)
   H+ [periplasm] + Phosphate [periplasm] ⇌ H+ [cytosol] + Phosphate [cytosol]
   Genes: PP_1373 or PP_4103

44. Phosphate transport via ABC system (uptake, periplasm) (PIuabcpp), EC 3.6.3.27
   ATP [cytosol] + H2O [cytosol] + Phosphate [periplasm] → ADP [cytosol] + H+ [cytosol] + 2 Phosphate [cytosol]
   Genes: (PP_2658 and PP_2659 and PP_2657 and PP_2656) or (PP_5327 and PP_5326 and PP_5328 and PP_5329)

45. Selenatenate transport via ABC system (periplasm) (SELabcpp)
   ATP [cytosol] + H2O [cytosol] + Selenate [periplasm] → ADP [cytosol] + H+ [cytosol] + Phosphate [cytosol] + Selenate [cytosol]
   Genes: (PP_0233 and PP_0232 and PP_0231) or (PP_0237 and PP_0240 and PP_0239) or (PP_5168 and PP_5171 and PP_5170 and PP_4305) or (PP_5168 and PP_5171 and PP_5170 and PP_5169)

46. SO2 transport via diffusion (periplasm) (SO2tpp)
   Sulfur dioxide [periplasm] ⇌ Sulfur dioxide [cytosol]
   Genes: PP_s0001

47. Sulfate transport in via proton symport (periplasm to cytoplasm) (SO4t2pp)
   H+ [periplasm] + Sulfate [periplasm] → H+ [cytosol] + Sulfate [cytosol]
   Genes: PP_0718 or PP_1407

48. Sulfate transport via ABC system (periplasm) (SULabcpp), EC 3.6.3.25
   ATP [cytosol] + H2O [cytosol] + Sulfate [periplasm] → ADP [cytosol] + H+ [cytosol] + Phosphate [cytosol] + Sulfate [cytosol]
   Genes: (PP_5168 and PP_5171 and PP_5170 and PP_5169) or (PP_5168 and PP_5170 and PP_5169 and PP_4305)

49. Thiosulfate transport via ABC system (periplasm) (TSULabcpp), EC 3.6.3.25
   ATP [cytosol] + H2O [cytosol] + Thiosulfate [periplasm] → ADP [cytosol] + H+ [cytosol] + Phosphate [cytosol] + Thiosulfate [cytosol]
   Genes: (PP_5168 and PP_5171 and PP_5170 and PP_5169) or (PP_5168 and PP_5170 and PP_5169 and PP_4305)

50. Tungstate transport via ABC system (periplasm) (TUNGSabcpp), EC 3.6.3.55
   ATP [cytosol] + H2O [cytosol] + Tungstate [periplasm] → ADP [cytosol] + H+ [cytosol] + Phosphate [cytosol] + Tungstate [cytosol]
   Genes: PP_3828 and PP_3829 and PP_3830

51. Silver transport out via proton antiport (AGt3)
   Silver [cytosol] + H+ [extracellular space] → Silver [extracellular space] + H+ [cytosol]
   Genes: PP_5385 and PP_5386 and PP_5387 and PP_5388

52. Chloride transport out via proton antiport (2:1) (periplasm) (CLt3_2pp)
   2 Chloride [periplasm] + H+ [cytosol] → 2 Chloride [cytosol] + H+ [periplasm]
   Genes: PP_3959

53. Cadmium (Cd+2) ABC transporter (periplasm) (CD2abcpp), EC 3.6.3.3, 3.6.3.46
   ATP [cytosol] + Cadmium [cytosol] + H2O [cytosol] → ADP [cytosol] + Cadmium [periplasm] + H+ [cytosol] + Phosphate [cytosol]
   Genes: PP_5139

54. Cadmium (+2) transport in via permease (no H+) (CD2tpp)
   Cadmium [periplasm] → Cadmium [cytosol]

55. Cadmium (Cd+2) transport out via proton antiport (periplasm) (CD2t3pp)
   Cadmium [cytosol] + H+ [periplasm] → Cadmium [periplasm] + H+ [cytosol]
   Genes: PP_4774

56. Copper (Cu+2) ABC transporter (periplasm) (CU2abcpp), EC 3.6.3, 3.6.3.4
   ATP [cytosol] + Copper [cytosol] + H2O [cytosol] → ADP [cytosol] + Copper [periplasm] + H+ [cytosol] + Phosphate [cytosol]
   Genes: PP_0586

57. Copper transport in via permease (no H+) (CU2tpp)
   Copper [periplasm] → Copper [cytosol]

58. Potassium ABC transporter (periplasm) (Kabcpp), EC 3.6.3.10, 3.6.3.12
   ATP [cytosol] + Potassium [periplasm] + H2O [cytosol] → ADP [cytosol] + H+ [cytosol] + Potassium [cytosol] + Phosphate [cytosol]
   Genes: PP_4161 and PP_4160 and PP_4159

59. Potassium transport out via proton antiport (periplasm) (Kt3pp)
   H+ [periplasm] + Potassium [cytosol] → H+ [cytosol] + Potassium [periplasm]
   Genes: PP_5246 or PP_5066 or (PP_2230 and PP_2229 and PP_2228 and PP_2227 and PP_2226 and PP_2225) or PP_0713 or PP_3311

60. Potassium transport in via proton symport (periplasm) (Kt2pp)
   H+ [periplasm] + Potassium [periplasm] → H+ [cytosol] + Potassium [cytosol]
   Genes: PP_1200 or (PP_0065 and PP_3953) or (PP_0065 and PP_4507)

61. Manganese (Mn+2) transport out via proton antiport (periplasm) (MN2t3pp)
   H+ [periplasm] + Manganese [cytosol] → H+ [cytosol] + Manganese [periplasm]
   Genes: PP_4774

62. Manganese Mn2 transport via ABC system periplasm (MNabc_1), EC 3.6.3.35
   ATP [cytosol] + H2O [cytosol] + Manganese [periplasm] → ADP [cytosol] + H+ [cytosol] + Manganese [cytosol] + Phosphate [cytosol]
   Genes: PP_3801 and PP_3802 and PP_3803

63. Nickle (Ni+2) transport out via proton antiport (periplasm) (NI2t3pp)
   H+ [periplasm] + Nickel [cytosol] → H+ [cytosol] + Nickel [periplasm]
   Genes: PP_4774

64. Nickel (+2) transport in via permease (no H+) (NI2tpp)
   Nickel [periplasm] → Nickel [cytosol]
   Genes: PP_1843

65. Nickle (Ni+2) ABC transporter (periplasm) (NI2abcpp), EC 3.6.3.24
   ATP [cytosol] + H2O [cytosol] + Nickel [cytosol] → ADP [cytosol] + H+ [cytosol] + Nickel [periplasm] + Phosphate [cytosol]
   Genes: PP_3345 or PP_3346

66. Nickel transport via ABC system (uptake, periplasm) (NI2uabcpp), EC 3.6.3.24
   ATP [cytosol] + H2O [cytosol] + Nickel [periplasm] → ADP [cytosol] + H+ [cytosol] + Nickel [cytosol] + Phosphate [cytosol]
   Genes: (PP_3342 and PP_3343 and PP_3344 and PP_3345 and PP_3346) or PP_2645

67. Selenate glutathione reductase (SELGTHR)
   2 H+ + 4 Reduced glutathione + Selenite → Selenodiglutathione + Oxidized glutathione + 3 H2O  (cytosol)

68. Selenate glutathione reductase II (SELGTHR2)
   Selenodiglutathione + H+ + Nicotinamide adenine dinucleotide phosphate - reduced → Glutathiolselenolate + Reduced glutathione + Nicotinamide adenine dinucleotide phosphate  (cytosol)

69. Selenate glutathione reductase III (SELGTHR3)
   Glutathiolselenolate + Nicotinamide adenine dinucleotide phosphate - reduced → Reduced glutathione + Nicotinamide adenine dinucleotide phosphate + Selenide  (cytosol)

70. Arsenate reductase (ASR), EC 1.20.4.1
   Arsenate + 2 Reduced glutathione → Arsenite + Oxidized glutathione + H2O  (cytosol)
   Genes: PP_1645 or PP_1928 or PP_2716

71. Zinc (Zn+2) ABC transporter, efflux (periplasm) (ZN2abcpp), EC 3.6.3.5
   ATP [cytosol] + H2O [cytosol] + Zinc [cytosol] → ADP [cytosol] + H+ [cytosol] + Phosphate [cytosol] + Zinc [periplasm]
   Genes: PP_0041 or PP_5139

72. Zinc (Zn+2) transport via ABC system (periplasm) (ZNabcpp), EC 3.6.3.5
   ATP [cytosol] + H2O [cytosol] + Zinc [periplasm] → ADP [cytosol] + H+ [cytosol] + Phosphate [cytosol] + Zinc [cytosol]
   Genes: (PP_0120 and PP_0117 and PP_0118) or (PP_3801 and PP_3802 and PP_3803)

73. Zinc (Zn+2) transport out via proton antiport (periplasm) (ZN2t3pp)
   H+ [periplasm] + Zinc [cytosol] → H+ [cytosol] + Zinc [periplasm]
   Genes: PP_4774

74. Cobalt (Co+2) transport out via proton antiport (periplasm) (COBALT2t3pp)
   Co2+ [cytosol] + H+ [periplasm] → Co2+ [periplasm] + H+ [cytosol]
   Genes: PP_4774

75. Cobalt transport in via permease (no H+) (COBALT2tpp)
   Co2+ [periplasm] → Co2+ [cytosol]
   Genes: PP_2955 or PP_1843